One subsystem of Rmarinus_578_model (steinng/rmarinus), a genome-scale metabolic model of an organism or community that the file does not name: 6 reactions and 12 genes.

- Acetyl-CoA + H2O + Oxaloacetate → Citrate + CoA + H+ in the cytosol. citrate synthase (EC 2.3.3.1, 2.3.3.16, 2.3.3.3), encoded by peg.2245 [RMAR_RS11095].
- Citrate ⇌ Isocitrate in the cytosol. aconitase (EC 4.2.1.3), encoded by peg.2108 [RMAR_RS10380].
- Isocitrate + NADP+ → 2-Oxoglutarate + CO2 + NADPH in the cytosol. isocitrate dehydrogenase (NADP) (EC 1.1.1.42), encoded by peg.1418 [RMAR_RS06995] or peg.2212 [RMAR_RS10925].
- CO2 + Reduced ferredoxin + H+ + Succinyl-CoA ⇌ 2-Oxoglutarate + CoA + Oxidized ferredoxin in the cytosol. 2-oxoglutarate synthase (EC 1.2.7.3), encoded by (peg.333 [RMAR_RS01705] or peg.334 [RMAR_RS01710]) and (peg.2680 [RMAR_RS13265] or peg.2612 [RMAR_RS12935] or peg.2680 [RMAR_RS13265] or peg.1451 [RMAR_RS07160]).
- 2-Oxoglutarate + H+ → CO2 + Succinic semialdehyde in the cytosol. 2-oxoglutarate decarboxylase (EC 4.1.1.71), encoded by peg.2392 [RMAR_RS11830].
- ATP + CoA + Succinate ⇌ ADP + Phosphate + Succinyl-CoA in the cytosol. succinyl-CoA synthetase (ADP-forming) (EC 6.2.1.5), encoded by peg.1712 [RMAR_RS08425] and peg.2524 [RMAR_RS12485].

Genes: peg.2108, peg.2245, peg.1418, peg.2212, peg.1712, peg.2524, peg.333, peg.334, peg.2680, peg.2612, peg.1451, peg.2392

Subsystem: Citrate cycle (TCA)